Chloroalkane and chloroalkene degradation - Mycobacterium sp. MOTT36Y
KEGG pathway mmm00625
Organism: Mycobacterium sp. MOTT36Y (Prokaryotes > Bacteria > Actinomycetota > Mycobacterium)
Derived from the reference map by orthology, which does not show that the pathway is active here.
Class: Metabolism > Xenobiotics biodegradation and metabolism

## Reactions
  1,2-Dichloroethane => 2-Chloroethanol. 1,2-Dichloroethane + H2O <=> 2-Chloroethanol + Hydrochloric acid (R05284, EC 3.8.1.5). Catalysed by haloalkane dehalogenase: W7S_01535, W7S_09820.
  Chloroacetaldehyde => Chloroacetic acid. Chloroacetaldehyde + NAD+ + H2O <=> Chloroacetic acid + NADH + H+ (R05286, EC 1.2.1.3). Catalysed by aldehyde dehydrogenase (NAD+): W7S_02970, W7S_03920, W7S_04005, W7S_05780, W7S_06085, W7S_07225, W7S_08335, W7S_08775, W7S_08945, W7S_16945, W7S_24370, W7S_24905, W7S_25190.
  Chloroacetic acid => Glycolate. Chloroacetic acid + H2O <=> Glycolate + Hydrochloric acid (R05287, EC 3.8.1.2). Catalysed by 2-haloacid dehalogenase: W7S_00705, W7S_03120.
  trans-1,3-Dichloropropene => trans-3-Chloro-2-propene-1-ol. trans-1,3-Dichloropropene + H2O <=> trans-3-Chloro-2-propene-1-ol + Hydrochloric acid (R05367, EC 3.8.1.5). Catalysed by haloalkane dehalogenase: W7S_01535, W7S_09820.
  trans-3-Chloro-2-propene-1-ol => trans-3-Chloroallyl aldehyde. trans-3-Chloro-2-propene-1-ol + NAD+ <=> trans-3-Chloroallyl aldehyde + NADH + H+ (R05233, EC 1.1.1.1). Catalysed by S-(hydroxymethyl)glutathione dehydrogenase / alcohol dehydrogenase: W7S_02935, W7S_09780; alcohol dehydrogenase, propanol-preferring: W7S_13045.
  trans-3-Chloroallyl aldehyde => trans-3-Chloroacrylic acid. trans-3-Chloroallyl aldehyde + H2O <=> trans-3-Chloroacrylic acid + 2 H+ (R05237, EC 1.2.1.3). Catalysed by aldehyde dehydrogenase (NAD+): W7S_02970, W7S_03920, W7S_04005, W7S_05780, W7S_06085, W7S_07225, W7S_08335, W7S_08775, W7S_08945, W7S_16945, W7S_24370, W7S_24905, W7S_25190.
  cis-1,3-Dichloropropene => cis-3-Chloro-2-propene-1-ol. cis-1,3-Dichloropropene + H2O <=> cis-3-Chloro-2-propene-1-ol + Hydrochloric acid (R05368, EC 3.8.1.5). Catalysed by haloalkane dehalogenase: W7S_01535, W7S_09820.
  cis-3-Chloro-2-propene-1-ol => cis-3-Chloroallyl aldehyde. cis-3-Chloro-2-propene-1-ol + NAD+ <=> cis-3-Chloroallyl aldehyde + NADH + H+ (R05234, EC 1.1.1.1). Catalysed by S-(hydroxymethyl)glutathione dehydrogenase / alcohol dehydrogenase: W7S_02935, W7S_09780; alcohol dehydrogenase, propanol-preferring: W7S_13045.
  cis-3-Chloroallyl aldehyde => cis-3-Chloroacrylic acid. cis-3-Chloroallyl aldehyde + H2O <=> cis-3-Chloroacrylic acid + 2 H+ (R05238, EC 1.2.1.3). Catalysed by aldehyde dehydrogenase (NAD+): W7S_02970, W7S_03920, W7S_04005, W7S_05780, W7S_06085, W7S_07225, W7S_08335, W7S_08775, W7S_08945, W7S_16945, W7S_24370, W7S_24905, W7S_25190.
